SRR9220429.asm1 (Gibbons-Lab/2021_microbiome_course_data): Metabolite Repair
Organism: an organism or community that the file does not name
8 reactions and 2 genes.
The model file names no subsystems; reactions are grouped by the subsystem or pathway that their identifiers have in BiGG, VMH, KEGG or MetaCyc, so a group may be only a fragment of its pathway.

1. NADH hydratase
   H2O + NADH → (R)-NADHX  (cytosol)
   Genes: k141_2428_121 (can also be spontaneous)

2. NADHX epimerase
   Adenosine 5'-(3-{5-[(2S)-5-carbamoyl-2-hydroxy-3,4-dihydropyridin-1-yl]-5-deoxy-?-D-ribofuranosyl} dihydrogen diphosphate) ⇌ (R)-NADHX  (cytosol)
   Genes: k141_1362_31

3. NADH hydratase
   H2O + NADH → Adenosine 5'-(3-{5-[(2S)-5-carbamoyl-2-hydroxy-3,4-dihydropyridin-1-yl]-5-deoxy-?-D-ribofuranosyl} dihydrogen diphosphate)  (cytosol)
   Genes: k141_2428_121 (can also be spontaneous)

4. NADHX dehydratase
   ADP + Adenosine 5'-(3-{5-[(2S)-5-carbamoyl-2-hydroxy-3,4-dihydropyridin-1-yl]-5-deoxy-?-D-ribofuranosyl} dihydrogen diphosphate) → AMP + H+ + NADH + Phosphate  (cytosol)
   Genes: k141_1362_31

5. NADPH hydratase
   H2O + NADPH → (R)-NADPHX  (cytosol)
   Genes: k141_2428_121 (can also be spontaneous)

6. NADPHX epimerase
   (R)-NADPHX ⇌ (S)-NADPHX  (cytosol)
   Genes: k141_1362_31

7. NADPHX dehydratase
   ADP + (S)-NADPHX → AMP + H+ + NADPH + Phosphate  (cytosol)
   Genes: k141_1362_31

8. NADPH hydratase
   H2O + NADPH → (S)-NADPHX  (cytosol)
   Genes: k141_2428_121 (can also be spontaneous)

Genes: k141_2428_121, k141_1362_31